AGORA2 Citrobacter freundii UCI 31: Lysine metabolism
Organism: Citrobacter freundii UCI 31
11 reactions and 12 genes.

- N2-Acetyl-L-aminoadipyl-delta-phosphate + NADPH → N2-Acetyl-L-aminoadipate semialdehyde + NADP+ + phosphate in the cytosol. Lysine biosynthesis AAA pathway 2/AcetylCoA to Lysine, encoded by g.212102.CDS.4252 or g.212102.CDS.2540. MetaNetX MNXR22677.
- L-Aspartate 4-semialdehyde + Pyruvate → 2,3-Dihydrodipicolinate + 2 H2O + H+ in the cytosol. dihydrodipicolinate synthase (EC 4.3.3.7), encoded by g.212102.CDS.4527 or g.212102.CDS.2442. MetaNetX MNXR1557.
- 2,3-Dihydrodipicolinate + H+ + NADPH → NADP+ + 2,3,4,5-Tetrahydrodipicolinate in the cytosol. dihydrodipicolinate reductase (NADPH) (EC 1.3.1.26), encoded by g.212102.CDS.355. MetaNetX MNXR1556.
- H2O + Succinyl-CoA + 2,3,4,5-Tetrahydrodipicolinate → CoA + N-Succinyl-2-L-amino-6-oxoheptanedioate in the cytosol. tetrahydrodipicolinate succinylase (EC 2.3.1.117), encoded by g.212102.CDS.640 or g.212102.CDS.640. MetaNetX MNXR5036.
- 2-Oxoglutarate + N-Succinyl-LL-2,6-diaminoheptanedioate ⇌ L-glutamate + N-Succinyl-2-L-amino-6-oxoheptanedioate in the cytosol. succinyldiaminopimelate transaminase (EC 2.6.1.17), encoded by g.212102.CDS.4461. MetaNetX MNXR32377.
- L-2-Amino-6-oxopimelate → H2O + H+ + 2,3,4,5-Tetrahydrodipicolinate in the cytosol. L-2-Amino-6-oxopimelate conversion to 2,3,4,5-Tetrahydrodipicolinate (spontaneous), no gene assigned. MetaNetX MNXR15641.
- H2O + N-Succinyl-LL-2,6-diaminoheptanedioate → LL-2,6-Diaminoheptanedioate + Succinate in the cytosol. succinyl-diaminopimelate desuccinylase (EC 3.5.1.18), encoded by g.212102.CDS.2719. MetaNetX MNXR4792.
- LL-2,6-Diaminoheptanedioate ⇌ meso-2,6-Diaminoheptanedioate in the cytosol. diaminopimelate epimerase (EC 5.1.1.7), encoded by g.212102.CDS.4340. MetaNetX MNXR1432.
- meso-2,6-Diaminoheptanedioate + H+ → CO2 + L-lysine in the cytosol. diaminopimelate decarboxylase (EC 4.1.1.20), encoded by g.212102.CDS.3304. MetaNetX MNXR1430.
- L-lysine ⇌ (3S)-3,6-Diaminohexanoate in the cytosol. Lysine 2,3-aminomutase (EC 5.4.3.2), encoded by g.212102.CDS.801. MetaNetX MNXR3345.
- H+ + L-lysine → 1,5-Diaminopentane + CO2 in the cytosol. lysine decarboxylase (EC 4.1.1.18), encoded by g.212102.CDS.448. MetaNetX MNXR3346.